Metabolic pathways - Brevundimonas staleyi (part 4 of 7)
KEGG pathway bsta01100
Organism: Brevundimonas staleyi (Prokaryotes > Bacteria > Alphaproteobacteria > Brevundimonas)
Derived from the reference map by orthology, which does not show that the pathway is active here.

Pimeloyl-ACP biosynthesis, BioC-BioH pathway, malonyl-ACP => pimeloyl-ACP (module M00572, partly present)
3. 3-Ketoglutaryl-[acp] methyl ester <=> 3-Hydroxyglutaryl-[acp] methyl ester. 3-Ketoglutaryl-[acp] methyl ester + NADPH + H+ <=> 3-Hydroxyglutaryl-[acp] methyl ester + NADP+ (R10116, EC 1.1.1.100). Catalysed by 3-oxoacyl-[acyl-carrier protein] reductase: ACETK8_00575, fabG, ACETK8_08020, ACETK8_17680.
4. 3-Hydroxyglutaryl-[acp] methyl ester <=> Enoylglutaryl-[acp] methyl ester. 3-Hydroxyglutaryl-[acp] methyl ester <=> Enoylglutaryl-[acp] methyl ester + H2O (R10117, EC 4.2.1.59). Catalysed by 3-hydroxyacyl-[acyl-carrier-protein] dehydratase: fabZ.
5. Enoylglutaryl-[acp] methyl ester <=> Glutaryl-[acp] methyl ester. Enoylglutaryl-[acp] methyl ester + NADPH + H+ <=> Glutaryl-[acp] methyl ester + NADP+ (R10118, EC 1.3.1.10). Catalysed by enoyl-[acyl-carrier protein] reductase I: ACETK8_03400.
6. Glutaryl-[acp] methyl ester <=> 3-Ketopimeloyl-[acp] methyl ester. Glutaryl-[acp] methyl ester + Malonyl-[acyl-carrier protein] <=> 3-Ketopimeloyl-[acp] methyl ester + CO2 + Acyl-carrier protein (R10119, EC 2.3.1.179, 2.3.1.41). Catalysed by 3-oxoacyl-[acyl-carrier-protein] synthase I: fabB; 3-oxoacyl-[acyl-carrier-protein] synthase II: fabF.
7. 3-Ketopimeloyl-[acp] methyl ester <=> 3-Hydroxypimeloyl-[acp] methyl ester. 3-Ketopimeloyl-[acp] methyl ester + NADPH + H+ <=> 3-Hydroxypimeloyl-[acp] methyl ester + NADP+ (R10120, EC 1.1.1.100). Catalysed by 3-oxoacyl-[acyl-carrier protein] reductase: ACETK8_00575, fabG, ACETK8_08020, ACETK8_17680.
8. 3-Hydroxypimeloyl-[acp] methyl ester <=> Enoylpimeloyl-[acp] methyl ester. 3-Hydroxypimeloyl-[acp] methyl ester <=> Enoylpimeloyl-[acp] methyl ester + H2O (R10121, EC 4.2.1.59). Catalysed by 3-hydroxyacyl-[acyl-carrier-protein] dehydratase: fabZ.
9. Enoylpimeloyl-[acp] methyl ester <=> Pimeloyl-[acyl-carrier protein] methyl ester. Enoylpimeloyl-[acp] methyl ester + NADPH + H+ <=> Pimeloyl-[acyl-carrier protein] methyl ester + NADP+ (R10122, EC 1.3.1.10). Catalysed by enoyl-[acyl-carrier protein] reductase I: ACETK8_03400.
10. Pimeloyl-[acyl-carrier protein] methyl ester <=> Pimeloyl-[acyl-carrier protein]. Reaction R09725. No gene is listed for this step.

Ubiquinone biosynthesis, prokaryotes, chorismate (+ polyprenyl-PP) => ubiquinol (module M00117, partly present)
1. Chorismate <=> 4-Hydroxybenzoate. Reaction R01302. No gene is listed for this step.
2. 4-Hydroxybenzoate + all-trans-Polyprenyl diphosphate <=> 4-Hydroxy-3-polyprenylbenzoate. all-trans-Polyprenyl diphosphate + 4-Hydroxybenzoate <=> 4-Hydroxy-3-polyprenylbenzoate + Diphosphate (R05000, EC 2.5.1.39). Catalysed by 4-hydroxybenzoate polyprenyltransferase: ACETK8_05050.
3. 4-Hydroxy-3-polyprenylbenzoate <=> 2-Polyprenylphenol. 2-Polyprenylphenol + CO2 <=> 4-Hydroxy-3-polyprenylbenzoate (R04985, EC 4.1.1.98). Catalysed by 4-hydroxy-3-polyprenylbenzoate decarboxylase: ACETK8_08995; flavin prenyltransferase: ACETK8_09235.
4. 2-Polyprenylphenol <=> 2-Polyprenyl-6-hydroxyphenol. Reaction R08768. No gene is listed for this step.
5. 2-Polyprenyl-6-hydroxyphenol <=> 2-Polyprenyl-6-methoxyphenol. 2-Polyprenyl-6-hydroxyphenol + S-Adenosyl-L-methionine <=> 2-Polyprenyl-6-methoxyphenol + S-Adenosyl-L-homocysteine (R08769, EC 2.1.1.222). Catalysed by 2-polyprenyl-6-hydroxyphenyl methylase / 3-demethylubiquinone-9 3-methyltransferase: ubiG (ACETK8_01530).
6. 2-Polyprenyl-6-methoxyphenol <=> 2-Methoxy-6-all-trans-polyprenyl-1,4-benzoquinol. 2-Polyprenyl-6-methoxyphenol + Oxygen <=> 2-Methoxy-6-all-trans-polyprenyl-1,4-benzoquinol + H2O (R12658, EC 1.14.13.-). Catalysed by 2-octaprenyl-6-methoxyphenol hydroxylase: ACETK8_01940.
7. 2-Methoxy-6-all-trans-polyprenyl-1,4-benzoquinol <=> 5-Methoxy-2-methyl-3-(all-trans-polyprenyl)benzene-1,4-diol. S-Adenosyl-L-methionine + 2-Methoxy-6-all-trans-polyprenyl-1,4-benzoquinol <=> S-Adenosyl-L-homocysteine + 5-Methoxy-2-methyl-3-(all-trans-polyprenyl)benzene-1,4-diol (R09737, EC 2.1.1.201). Catalysed by demethylmenaquinone methyltransferase / 2-methoxy-6-polyprenyl-1,4-benzoquinol methylase: ACETK8_00275.
8. 5-Methoxy-2-methyl-3-(all-trans-polyprenyl)benzene-1,4-diol <=> 3-Demethylubiquinol. 5-Methoxy-2-methyl-3-(all-trans-polyprenyl)benzene-1,4-diol + Reduced acceptor + Oxygen <=> 3-Demethylubiquinol + Acceptor + H2O (R12067, EC 1.14.99.60). Catalysed by 3-demethoxyubiquinol 3-hydroxylase: ACETK8_03835.
9. 3-Demethylubiquinol <=> Ubiquinol. S-Adenosyl-L-methionine + 3-Demethylubiquinol <=> S-Adenosyl-L-homocysteine + Ubiquinol (R12657, EC 2.1.1.64). Catalysed by 2-polyprenyl-6-hydroxyphenyl methylase / 3-demethylubiquinone-9 3-methyltransferase: ubiG.

Ethylmalonyl pathway (module M00373, partly present)
1. Acetyl-CoA <=> Acetoacetyl-CoA. Reaction R00238 (ACETK8_03565, ACETK8_04345, ACETK8_05730, ACETK8_05765, ACETK8_07955, ACETK8_09350, ACETK8_04165), as in step 28 of module M00087.
2. Acetoacetyl-CoA <=> (R)-3-Hydroxybutanoyl-CoA. (R)-3-Hydroxybutanoyl-CoA + NADP+ <=> Acetoacetyl-CoA + NADPH + H+ (R01977, EC 1.1.1.36). Catalysed by acetoacetyl-CoA reductase: phbB (ACETK8_18930).
3. (R)-3-Hydroxybutanoyl-CoA <=> Crotonoyl-CoA. (R)-3-Hydroxybutanoyl-CoA <=> Crotonoyl-CoA + H2O (R03027, EC 4.2.1.55). Catalysed by 3-hydroxybutyryl-CoA dehydratase: ACETK8_08790.
4. Crotonoyl-CoA <=> (2S)-Ethylmalonyl-CoA. Reaction R09291. No gene is listed for this step.
5. (2S)-Ethylmalonyl-CoA <=> (2R)-Ethylmalonyl-CoA (R09979, EC 5.1.99.1). Catalysed by methylmalonyl-CoA/ethylmalonyl-CoA epimerase: mce.
6. (2R)-Ethylmalonyl-CoA <=> (2S)-Methylsuccinyl-CoA. Reaction R09292. No gene is listed for this step.
7. (2S)-Methylsuccinyl-CoA <=> 2-Methylfumaryl-CoA. Reaction R09293. No gene is listed for this step.
8. 2-Methylfumaryl-CoA <=> L-erythro-3-Methylmalyl-CoA. Reaction R05076. No gene is listed for this step.
9. L-erythro-3-Methylmalyl-CoA <=> Propanoyl-CoA + Glyoxylate. Reaction R00934. No gene is listed for this step.
10. Glyoxylate <=> L-Malyl-CoA. Reaction R00473. No gene is listed for this step.
11. L-Malyl-CoA <=> (S)-Malate. Reaction R10612. No gene is listed for this step.
12. From the product of step 9: Propanoyl-CoA <=> (S)-Methylmalonyl-CoA. Reaction R01859 (ACETK8_08350, ACETK8_13870), as in step 1 of module M00741.
13. (S)-Methylmalonyl-CoA <=> (R)-Methylmalonyl-CoA. Reaction R02765 (mce), as in step 2 of module M00741.
14. (R)-Methylmalonyl-CoA <=> Succinyl-CoA. Reaction R00833 (scpA, ACETK8_18760), as in step 3 of module M00741.

De novo pyrimidine biosynthesis, glutamine (+ PRPP) => UMP (module M00051, partly present)
1. L-Glutamine <=> Carbamoyl phosphate. 2 ATP + L-Glutamine + HCO3- + H2O <=> 2 ADP + Orthophosphate + L-Glutamate + Carbamoyl phosphate (R00575, EC 6.3.5.5). Catalysed by carbamoyl-phosphate synthase large subunit: carB (ACETK8_18340); carbamoyl-phosphate synthase small subunit: carA (ACETK8_18325).
2. Carbamoyl phosphate <=> N-Carbamoyl-L-aspartate. Carbamoyl phosphate + L-Aspartate <=> Orthophosphate + N-Carbamoyl-L-aspartate (R01397, EC 2.1.3.2). Catalysed by aspartate carbamoyltransferase catalytic subunit: ACETK8_09395.
3. N-Carbamoyl-L-aspartate <=> (S)-Dihydroorotate. (S)-Dihydroorotate + H2O <=> N-Carbamoyl-L-aspartate (R01993, EC 3.5.2.3). Catalysed by dihydroorotase: pyrC (ACETK8_09400), ACETK8_17690.
4. (S)-Dihydroorotate <=> Orotate. (S)-Dihydroorotate + Quinone <=> Orotate + Hydroquinone (R01868, EC 1.3.5.2). Catalysed by dihydroorotate dehydrogenase: ACETK8_18960.
5. Orotate + 5-Phospho-alpha-D-ribose 1-diphosphate <=> Orotidine 5'-phosphate. Orotidine 5'-phosphate + Diphosphate <=> Orotate + 5-Phospho-alpha-D-ribose 1-diphosphate (R01870, EC 2.4.2.10). Catalysed by orotate phosphoribosyltransferase: pyrE (ACETK8_13950).
6. Orotidine 5'-phosphate <=> UMP. Orotidine 5'-phosphate <=> UMP + CO2 (R00965, EC 4.1.1.23). Catalysed by orotidine-5'-phosphate decarboxylase: pyrF (ACETK8_01285).

Siroheme biosynthesis, glutamyl-tRNA => siroheme (module M00846, partly present)
1. L-Glutamyl-tRNA(Glu) <=> (S)-4-Amino-5-oxopentanoate. Reaction R04109. No gene is listed for this step.
2. (S)-4-Amino-5-oxopentanoate <=> 5-Aminolevulinate. Reaction R02272. No gene is listed for this step.
3. 5-Aminolevulinate <=> Porphobilinogen. Reaction R00036 (hemB), as in step 4 of module M00121.
4. Porphobilinogen <=> Hydroxymethylbilane. Reaction R00084 (hemC), as in step 5 of module M00121.
5. Hydroxymethylbilane <=> Uroporphyrinogen III. Reaction R03165 (ACETK8_02350), as in step 6 of module M00121.
6. Uroporphyrinogen III <=> Precorrin 2. 2 S-Adenosyl-L-methionine + Uroporphyrinogen III <=> 2 S-Adenosyl-L-homocysteine + Precorrin 2 (R03194, EC 2.1.1.107). Catalysed by uroporphyrin-III C-methyltransferase / precorrin-2 dehydrogenase / sirohydrochlorin ferrochelatase: cysG (ACETK8_14520).
7. Precorrin 2 <=> Sirohydrochlorin. Precorrin 2 + NAD+ <=> Sirohydrochlorin + NADH + H+ (R03947, EC 1.3.1.76). Catalysed by uroporphyrin-III C-methyltransferase / precorrin-2 dehydrogenase / sirohydrochlorin ferrochelatase: cysG.
8. Sirohydrochlorin <=> Siroheme. Siroheme + 2 H+ <=> Fe2+ + Sirohydrochlorin (R02864, EC 4.99.1.4). Catalysed by uroporphyrin-III C-methyltransferase / precorrin-2 dehydrogenase / sirohydrochlorin ferrochelatase: cysG.

Thiamine biosynthesis, prokaryotes, AIR (+ DXP/glycine) => TMP/TPP (module M00895, partly present)
1. Sulfur-carrier protein <=> Adenylyl-[sulfur-carrier protein]. Reaction R07459. No gene is listed for this step.
2. Adenylyl-[sulfur-carrier protein] <=> Thiocarboxy-[sulfur-carrier protein]. Reaction R07461. No gene is listed for this step.
3. New starting compound: Glycine <=> Iminoglycine. Glycine + Oxygen <=> Iminoglycine + Hydrogen peroxide (R07463, EC 1.4.3.19). Catalysed by glycine oxidase: ACETK8_12865.
4. 1-Deoxy-D-xylulose 5-phosphate + Iminoglycine + Thiocarboxy-[sulfur-carrier protein] <=> 2-[(2R,5Z)-2-Carboxy-4-methylthiazol-5(2H)-ylidene]ethyl phosphate. 1-Deoxy-D-xylulose 5-phosphate + Iminoglycine + Thiocarboxy-[sulfur-carrier protein] <=> 2-[(2R,5Z)-2-Carboxy-4-methylthiazol-5(2H)-ylidene]ethyl phosphate + Sulfur-carrier protein + 2 H2O (R10247, EC 2.8.1.10). Catalysed by thiazole synthase: ACETK8_09540.
5. 2-[(2R,5Z)-2-Carboxy-4-methylthiazol-5(2H)-ylidene]ethyl phosphate <=> 2-(2-Carboxy-4-methylthiazol-5-yl)ethyl phosphate. Reaction R09977. No gene is listed for this step.
6. New starting compound: Aminoimidazole ribotide <=> 4-Amino-2-methyl-5-(phosphooxymethyl)pyrimidine. Aminoimidazole ribotide + S-Adenosyl-L-methionine <=> 4-Amino-2-methyl-5-(phosphooxymethyl)pyrimidine + 5'-Deoxyadenosine + L-Methionine + Formate + CO (R03472, EC 4.1.99.17). Catalysed by phosphomethylpyrimidine synthase: thiC (ACETK8_04605).
7. 4-Amino-2-methyl-5-(phosphooxymethyl)pyrimidine <=> 4-Amino-5-hydroxymethyl-2-methylpyrimidine diphosphate. ATP + 4-Amino-2-methyl-5-(phosphooxymethyl)pyrimidine <=> ADP + 4-Amino-5-hydroxymethyl-2-methylpyrimidine diphosphate (R04509, EC 2.7.4.7). Catalysed by hydroxymethylpyrimidine/phosphomethylpyrimidine kinase: thiD (ACETK8_04835).
8. 4-Amino-5-hydroxymethyl-2-methylpyrimidine diphosphate + 2-(2-Carboxy-4-methylthiazol-5-yl)ethyl phosphate <=> Thiamin monophosphate. 4-Amino-5-hydroxymethyl-2-methylpyrimidine diphosphate + 2-(2-Carboxy-4-methylthiazol-5-yl)ethyl phosphate <=> Thiamin monophosphate + Diphosphate + CO2 (R10712, EC 2.5.1.3). Catalysed by thiamine-phosphate pyrophosphorylase: ACETK8_01990, thiE (ACETK8_09320).
9. Thiamin monophosphate <=> Thiamin diphosphate. ATP + Thiamin monophosphate <=> ADP + Thiamin diphosphate (R00617, EC 2.7.4.16). Catalysed by thiamine-monophosphate kinase: thiL (ACETK8_10355).

Tyrosine degradation, tyrosine => homogentisate (module M00044, partly present)
1. L-Tyrosine <=> 3-(4-Hydroxyphenyl)pyruvate. L-Tyrosine + 2-Oxoglutarate <=> 3-(4-Hydroxyphenyl)pyruvate + L-Glutamate (R00734, EC 2.6.1.1, 2.6.1.9). Catalysed by aspartate aminotransferase: ACETK8_07420; histidinol-phosphate aminotransferase: hisC.
2. 3-(4-Hydroxyphenyl)pyruvate <=> Homogentisate. 3-(4-Hydroxyphenyl)pyruvate + Oxygen <=> Homogentisate + CO2 (R02521, EC 1.13.11.27). Catalysed by 4-hydroxyphenylpyruvate dioxygenase: hppD (ACETK8_03855).
3. Homogentisate <=> 4-Maleylacetoacetate. Homogentisate + Oxygen <=> 4-Maleylacetoacetate (R02519, EC 1.13.11.5). Catalysed by homogentisate 1,2-dioxygenase: hmgA (ACETK8_05140).
4. 4-Maleylacetoacetate <=> 4-Fumarylacetoacetate (R03181, EC 5.2.1.2). Catalysed by maleylacetoacetate isomerase: maiA (ACETK8_15055).
5. 4-Fumarylacetoacetate <=> Acetoacetate + Fumarate. Acetoacetate + Fumarate <=> 4-Fumarylacetoacetate + H2O (R01364, EC 3.7.1.2). Catalysed by fumarylacetoacetate (FAA) hydrolase: ACETK8_03880.

Pyridoxal phosphate biosynthesis, erythrose-4P => pyridoxal-P (module M00124, partly present)
1. D-Erythrose 4-phosphate <=> 4-Phospho-D-erythronate. Reaction R01825. No gene is listed for this step.
2. 4-Phospho-D-erythronate <=> 2-Oxo-3-hydroxy-4-phosphobutanoate. Reaction R04210. No gene is listed for this step.
3. 2-Oxo-3-hydroxy-4-phosphobutanoate <=> O-Phospho-4-hydroxy-L-threonine. O-Phospho-4-hydroxy-L-threonine + 2-Oxoglutarate <=> 2-Oxo-3-hydroxy-4-phosphobutanoate + L-Glutamate (R05085, EC 2.6.1.52). Catalysed by phosphoserine aminotransferase: ACETK8_06310.
4. O-Phospho-4-hydroxy-L-threonine <=> 2-Amino-3-oxo-4-phosphonooxybutyrate. O-Phospho-4-hydroxy-L-threonine + NAD+ <=> 2-Amino-3-oxo-4-phosphonooxybutyrate + NADH + H+ (R05681, EC 1.1.1.262). Catalysed by 4-hydroxythreonine-4-phosphate dehydrogenase: pdxA (ACETK8_07775).
5. 2-Amino-3-oxo-4-phosphonooxybutyrate <=> 3-Amino-2-oxopropyl phosphate. 2-Amino-3-oxo-4-phosphonooxybutyrate <=> 3-Amino-2-oxopropyl phosphate + CO2 (R07406, EC 1.1.1.262). Catalysed by 4-hydroxythreonine-4-phosphate dehydrogenase: pdxA.
6. 3-Amino-2-oxopropyl phosphate <=> Pyridoxine phosphate. 3-Amino-2-oxopropyl phosphate + 1-Deoxy-D-xylulose 5-phosphate <=> Pyridoxine phosphate + Orthophosphate + 2 H2O (R05838, EC 2.6.99.2). Catalysed by pyridoxine 5-phosphate synthase: ACETK8_13945.
7. Pyridoxine phosphate <=> Pyridoxal phosphate. Pyridoxine phosphate + Oxygen <=> Hydrogen peroxide + Pyridoxal phosphate (R00278, EC 1.4.3.5). Catalysed by pyridoxamine 5'-phosphate oxidase: pdxH (ACETK8_16090).

Pyrimidine degradation, uracil => 3-hydroxypropanoate (module M00939, partly present)
1. Uracil <=> (Z)-3-Ureidoacrylate peracid. Uracil + Reduced FMN + Oxygen <=> (Z)-3-Ureidoacrylate peracid + FMN (R09936, EC 1.14.99.46). Catalysed by pyrimidine oxygenase: rutA (ACETK8_17495).
2. (Z)-3-Ureidoacrylate peracid <=> (Z)-3-Peroxyaminoacrylate. (Z)-3-Ureidoacrylate peracid + H2O <=> (Z)-3-Peroxyaminoacrylate + Carbamate (R09947, EC 3.5.1.110). Catalysed by ureidoacrylate peracid hydrolase: rutB (ACETK8_17475).
3. (Z)-3-Peroxyaminoacrylate <=> Aminoacrylate (R09982). Catalysed by aminoacrylate peracid reductase: rutC (ACETK8_17480).
4. Aminoacrylate <=> 3-Oxopropanoate. Aminoacrylate + H2O <=> 3-Oxopropanoate + Ammonia (R09983, EC 3.5.1.-). Catalysed by aminoacrylate hydrolase: rutD (ACETK8_17490).
5. 3-Oxopropanoate <=> 3-Hydroxypropanoate. 3-Hydroxypropanoate + NADP+ <=> 3-Oxopropanoate + NADPH + H+ (R09289, EC 1.1.1.-). Catalysed by 3-hydroxypropanoate dehydrogenase: ACETK8_18925.

Methylcitrate cycle (module M00982, partly present)
1. Oxaloacetate + Propanoyl-CoA <=> 2-Methylcitrate. Reaction R00931. No gene is listed for this step.
2. 2-Methylcitrate <=> 2-Methyl-trans-aconitate. Reaction R11263. No gene is listed for this step.
3. 2-Methyl-trans-aconitate <=> (Z)-But-2-ene-1,2,3-tricarboxylate. Reaction R11264. No gene is listed for this step.
4. (Z)-But-2-ene-1,2,3-tricarboxylate <=> (2S,3R)-3-Hydroxybutane-1,2,3-tricarboxylate. (2S,3R)-3-Hydroxybutane-1,2,3-tricarboxylate <=> (Z)-But-2-ene-1,2,3-tricarboxylate + H2O (R04425, EC 4.2.1.99). Catalysed by aconitate hydratase A / 2-methylisocitrate dehydratase: acnA.
5. (2S,3R)-3-Hydroxybutane-1,2,3-tricarboxylate <=> Succinate. (2S,3R)-3-Hydroxybutane-1,2,3-tricarboxylate <=> Pyruvate + Succinate (R00409, EC 4.1.3.30). Catalysed by isocitrate/methylisocitrate lyase: aceA.
6. Succinate <=> Fumarate. Reaction R02164 (sdhA, ACETK8_01655, sdhC, ACETK8_01645), as in step 8 of module M00009.
7. Fumarate <=> (S)-Malate. Reaction R01082 (fumC), as in step 9 of module M00009.
8. (S)-Malate <=> Oxaloacetate. Reaction R00342 (mdh), as in step 10 of module M00009.

ADP-LDmanHep biosynthesis, sedoheptulose-7P => ADP-LDmanHep (module M00064, partly present)
1. Sedoheptulose 7-phosphate <=> D-glycero-beta-D-manno-Heptose 7-phosphate. Reaction R05645. No gene is listed for this step.
2. D-glycero-beta-D-manno-Heptose 7-phosphate <=> D-glycero-beta-D-manno-Heptose 1,7-bisphosphate. ATP + D-glycero-beta-D-manno-Heptose 7-phosphate <=> ADP + D-glycero-beta-D-manno-Heptose 1,7-bisphosphate (R05646, EC 2.7.1.167). Catalysed by D-beta-D-heptose 7-phosphate kinase / D-beta-D-heptose 1-phosphate adenosyltransferase: rfaE2 (ACETK8_11195).
3. D-glycero-beta-D-manno-Heptose 1,7-bisphosphate <=> D-glycero-beta-D-manno-Heptose 1-phosphate. D-glycero-beta-D-manno-Heptose 1,7-bisphosphate + H2O <=> D-glycero-beta-D-manno-Heptose 1-phosphate + Orthophosphate (R05647, EC 3.1.3.82). Catalysed by D-glycero-D-manno-heptose 1,7-bisphosphate phosphatase: ACETK8_02665.
4. D-glycero-beta-D-manno-Heptose 1-phosphate <=> ADP-D-glycero-beta-D-manno-heptose. ATP + D-glycero-beta-D-manno-Heptose 1-phosphate <=> Diphosphate + ADP-D-glycero-beta-D-manno-heptose (R05644, EC 2.7.7.70). Catalysed by D-beta-D-heptose 7-phosphate kinase / D-beta-D-heptose 1-phosphate adenosyltransferase: rfaE2.
5. ADP-D-glycero-beta-D-manno-heptose <=> ADP-L-glycero-beta-D-manno-heptose (R05176, EC 5.1.3.20). Catalysed by ADP-L-glycero-D-manno-heptose 6-epimerase: rfaD (ACETK8_11200).

Adenine ribonucleotide degradation, AMP => Urate (module M00958, partly present)
1. AMP <=> IMP. Reaction R00181. No gene is listed for this step.
2. IMP <=> Inosine. IMP + H2O <=> Inosine + Orthophosphate (R01126, EC 3.1.3.5). Catalysed by 5'/3'-nucleotidase: surE (ACETK8_12765).
3. From the substrate of step 1: AMP <=> Adenosine. AMP + H2O <=> Adenosine + Orthophosphate (R00183, EC 3.1.3.5). Catalysed by 5'/3'-nucleotidase: surE.
4. Adenosine <=> Inosine. Adenosine + H2O <=> Inosine + Ammonia (R01560, EC 3.5.4.4). Catalysed by purine-nucleoside/S-methyl-5'-thioadenosine phosphorylase / adenosine deaminase: pgeF (ACETK8_06470).
5. Inosine <=> Hypoxanthine. Inosine + Orthophosphate <=> Hypoxanthine + alpha-D-Ribose 1-phosphate (R01863, EC 2.4.2.1). Catalysed by purine-nucleoside/S-methyl-5'-thioadenosine phosphorylase / adenosine deaminase: pgeF.
6. Hypoxanthine <=> Xanthine. Reaction R01768 or R01769. No gene is listed for this step.
7. Xanthine <=> Urate. Reaction R02103 or R02107. No gene is listed for this step.

CMP-KDO biosynthesis, ribulose-5P => CMP-KDO (module M00063, partly present)
1. D-Ribulose 5-phosphate <=> D-Arabinose 5-phosphate. D-Arabinose 5-phosphate <=> D-Ribulose 5-phosphate (R01530, EC 5.3.1.13). Catalysed by arabinose-5-phosphate isomerase: ACETK8_04135.
2. D-Arabinose 5-phosphate <=> 3-Deoxy-D-manno-octulosonate 8-phosphate. 3-Deoxy-D-manno-octulosonate 8-phosphate + Orthophosphate <=> Phosphoenolpyruvate + D-Arabinose 5-phosphate + H2O (R03254, EC 2.5.1.55). Catalysed by 2-dehydro-3-deoxyphosphooctonate aldolase (KDO 8-P synthase): kdsA (ACETK8_11190).
3. 3-Deoxy-D-manno-octulosonate 8-phosphate <=> 3-Deoxy-D-manno-octulosonate. Reaction R03350. No gene is listed for this step.
4. 3-Deoxy-D-manno-octulosonate <=> CMP-3-deoxy-D-manno-octulosonate. CTP + 3-Deoxy-D-manno-octulosonate <=> Diphosphate + CMP-3-deoxy-D-manno-octulosonate (R03351, EC 2.7.7.38). Catalysed by 3-deoxy-manno-octulosonate cytidylyltransferase (CMP-KDO synthetase): ACETK8_03595.

C1-unit interconversion, prokaryotes (module M00140, partly present)
1. Tetrahydrofolate <=> 5,10-Methylenetetrahydrofolate. 5,10-Methylenetetrahydrofolate + Glycine + H2O <=> Tetrahydrofolate + L-Serine (R00945, EC 2.1.2.1). Catalysed by glycine hydroxymethyltransferase: glyA (ACETK8_10320).
2. 5,10-Methylenetetrahydrofolate <=> 5,10-Methenyltetrahydrofolate. 5,10-Methylenetetrahydrofolate + NADP+ <=> 5,10-Methenyltetrahydrofolate + NADPH (R01220, EC 1.5.1.5). Catalysed by methylenetetrahydrofolate dehydrogenase (NADP+) / methenyltetrahydrofolate cyclohydrolase: folD (ACETK8_07525).
3. 5,10-Methenyltetrahydrofolate <=> 10-Formyltetrahydrofolate. 5,10-Methenyltetrahydrofolate + H2O <=> 10-Formyltetrahydrofolate + H+ (R01655, EC 3.5.4.9). Catalysed by methylenetetrahydrofolate dehydrogenase (NADP+) / methenyltetrahydrofolate cyclohydrolase: folD.
4. 10-Formyltetrahydrofolate <=> Tetrahydrofolate. Reaction R00943. No gene is listed for this step.

Isoleucine biosynthesis, pyruvate => 2-oxobutanoate (module M00535, partly present)
1. Pyruvate <=> (R)-2-Methylmalate. Reaction R07399. No gene is listed for this step.
2. (R)-2-Methylmalate <=> 2-Methylmaleate. (R)-2-Methylmalate <=> 2-Methylmaleate + H2O (R03896, EC 4.2.1.35). Catalysed by 3-isopropylmalate/(R)-2-methylmalate dehydratase large subunit: leuC; 3-isopropylmalate/(R)-2-methylmalate dehydratase small subunit: leuD.
3. 2-Methylmaleate <=> D-erythro-3-Methylmalate. 2-Methylmaleate + H2O <=> D-erythro-3-Methylmalate (R03898, EC 4.2.1.35). Catalysed by 3-isopropylmalate/(R)-2-methylmalate dehydratase large subunit: leuC; 3-isopropylmalate/(R)-2-methylmalate dehydratase small subunit: leuD.
4. D-erythro-3-Methylmalate <=> 2-Oxobutanoate. 2-Oxobutanoate + CO2 + NADH + H+ <=> D-erythro-3-Methylmalate + NAD+ (R00994, EC 1.1.1.85). Catalysed by 3-isopropylmalate dehydrogenase: leuB.

Arginine succinyltransferase pathway, arginine => glutamate (module M00879, partly present)
1. L-Arginine <=> N2-Succinyl-L-arginine. Succinyl-CoA + L-Arginine <=> CoA + N2-Succinyl-L-arginine (R00832, EC 2.3.1.109). Catalysed by arginine N-succinyltransferase: ACETK8_16000.
2. N2-Succinyl-L-arginine <=> N2-Succinyl-L-ornithine. N2-Succinyl-L-arginine + 2 H2O <=> N2-Succinyl-L-ornithine + CO2 + 2 Ammonia (R04189, EC 3.5.3.23). Catalysed by succinylarginine dihydrolase: astB (ACETK8_16010).
3. N2-Succinyl-L-ornithine <=> N-Succinyl-L-glutamate 5-semialdehyde. Reaction R04217. No gene is listed for this step.
4. N-Succinyl-L-glutamate 5-semialdehyde <=> N-Succinyl-L-glutamate. N-Succinyl-L-glutamate 5-semialdehyde + NAD+ + H2O <=> N-Succinyl-L-glutamate + NADH + H+ (R05049, EC 1.2.1.71). Catalysed by succinylglutamic semialdehyde dehydrogenase: astD (ACETK8_16005).
5. N-Succinyl-L-glutamate <=> L-Glutamate. Reaction R00411. No gene is listed for this step.

Thiamine salvage pathway, HMP/HET => TMP (module M00899, partly present)
1. 5-(2-Hydroxyethyl)-4-methylthiazole <=> 4-Methyl-5-(2-phosphooxyethyl)thiazole. Reaction R04448. No gene is listed for this step.
2. New starting compound: 4-Amino-5-hydroxymethyl-2-methylpyrimidine <=> 4-Amino-2-methyl-5-(phosphooxymethyl)pyrimidine. ATP + 4-Amino-5-hydroxymethyl-2-methylpyrimidine <=> ADP + 4-Amino-2-methyl-5-(phosphooxymethyl)pyrimidine (R03471, EC 2.7.1.49). Catalysed by hydroxymethylpyrimidine/phosphomethylpyrimidine kinase: thiD.
3. 4-Amino-2-methyl-5-(phosphooxymethyl)pyrimidine <=> 4-Amino-5-hydroxymethyl-2-methylpyrimidine diphosphate. Reaction R04509 (thiD), as in step 7 of module M00895.
4. 4-Amino-5-hydroxymethyl-2-methylpyrimidine diphosphate + 4-Methyl-5-(2-phosphooxyethyl)thiazole <=> Thiamin monophosphate. 4-Amino-5-hydroxymethyl-2-methylpyrimidine diphosphate + 4-Methyl-5-(2-phosphooxyethyl)thiazole <=> Diphosphate + Thiamin monophosphate (R03223, EC 2.5.1.3). Catalysed by thiamine-phosphate pyrophosphorylase: ACETK8_01990, thiE.

Serine biosynthesis, glycerate-3P => serine (module M00020, partly present)
1. 3-Phospho-D-glycerate <=> 3-Phosphonooxypyruvate. 3-Phospho-D-glycerate + NAD+ <=> 3-Phosphonooxypyruvate + NADH + H+ (R01513, EC 1.1.1.95). Catalysed by D-3-phosphoglycerate dehydrogenase / 2-oxoglutarate reductase: ACETK8_07375, serA (ACETK8_09175).
2. 3-Phosphonooxypyruvate <=> O-Phospho-L-serine. O-Phospho-L-serine + 2-Oxoglutarate <=> 3-Phosphonooxypyruvate + L-Glutamate (R04173, EC 2.6.1.52). Catalysed by phosphoserine aminotransferase: ACETK8_06310.
3. O-Phospho-L-serine <=> L-Serine. Reaction R00582. No gene is listed for this step.

Galactose degradation, Leloir pathway, galactose => alpha-D-glucose-1P (module M00632, partly present)
1. D-Galactose <=> alpha-D-Galactose (R10619, EC 5.1.3.3). Catalysed by aldose 1-epimerase: ACETK8_18810.
2. alpha-D-Galactose <=> alpha-D-Galactose 1-phosphate. Reaction R01092. No gene is listed for this step.
3. alpha-D-Galactose 1-phosphate + UDP-glucose <=> UDP-alpha-D-galactose + D-Glucose 1-phosphate. Reaction R00955. No gene is listed for this step.
4. UDP-alpha-D-galactose <=> UDP-glucose. UDP-glucose <=> UDP-alpha-D-galactose (R00291, EC 5.1.3.2). Catalysed by UDP-glucose 4-epimerase: galE (ACETK8_03960).

Guanine ribonucleotide degradation, GMP => Urate (module M00959, partly present)
1. GMP <=> Guanosine. GMP + H2O <=> Guanosine + Orthophosphate (R01227, EC 3.1.3.5). Catalysed by 5'/3'-nucleotidase: surE.
2. Guanosine <=> Guanine. Guanosine + Orthophosphate <=> Guanine + alpha-D-Ribose 1-phosphate (R02147, EC 2.4.2.1). Catalysed by purine-nucleoside/S-methyl-5'-thioadenosine phosphorylase / adenosine deaminase: pgeF.
3. Guanine <=> Xanthine. Reaction R01676. No gene is listed for this step.
4. Xanthine <=> Urate. Reaction R02103 or R02107. No gene is listed for this step.

Lutein biosynthesis, plants, lycopene => lutein (module M01040, partly present)
1. Lycopene <=> delta-Carotene. Reaction R06963. No gene is listed for this step.
2. delta-Carotene <=> alpha-Carotene (R06962, EC 5.5.1.19). Catalysed by lycopene beta-cyclase: crtY.
3. alpha-Carotene <=> Zeinoxanthin. alpha-Carotene + 2 Reduced ferredoxin + H+ + Oxygen <=> Zeinoxanthin + 2 Oxidized ferredoxin + H2O (R07530, EC 1.14.15.24). Catalysed by beta-carotene 3-hydroxylase: ACETK8_07560.
4. Zeinoxanthin <=> Lutein. Reaction R07531. No gene is listed for this step.

Dimethylsulfoniopropionate (DMSP) degradation, demethylation pathway, DMSP => methanethiol (module M00990, partly present)
1. S,S-Dimethyl-beta-propiothetin <=> 3-(Methylthio)propanoate. Reaction R10333. No gene is listed for this step.
2. 3-(Methylthio)propanoate <=> 3-(Methylthio)propanoyl-CoA. ATP + 3-(Methylthio)propanoate + CoA <=> AMP + Diphosphate + 3-(Methylthio)propanoyl-CoA (R10820, EC 6.2.1.44). Catalysed by 3-(methylthio)propionyl---CoA ligase: ACETK8_07215, ACETK8_14935, ACETK8_17170.
3. 3-(Methylthio)propanoyl-CoA <=> 3-(Methylthio)acryloyl-CoA. 3-(Methylthio)propanoyl-CoA + Acceptor <=> 3-(Methylthio)acryloyl-CoA + Reduced acceptor (R11130, EC 1.3.99.41). Catalysed by 3-(methylsulfanyl)propanoyl-CoA dehydrogenase: ACETK8_04450, ACETK8_10125.
4. 3-(Methylthio)acryloyl-CoA <=> Methanethiol + Acetaldehyde. Reaction R10936. No gene is listed for this step.

UDP-MurNAc biosynthesis, anhMurNAc => UDP-MurNAc (module M00996, partly present)
1. 1,6-Anhydro-N-acetyl-beta-muramate <=> N-Acetylmuramic acid 6-phosphate. Reaction R12755. No gene is listed for this step.
2. N-Acetylmuramic acid 6-phosphate <=> N-Acetylmuramate. Reaction R11785. No gene is listed for this step.
3. N-Acetylmuramate <=> N-Acetylmuramic acid alpha-1-phosphate. N-Acetylmuramate + ATP <=> N-Acetylmuramic acid alpha-1-phosphate + ADP (R11024, EC 2.7.1.221). Catalysed by N-acetylmuramate 1-kinase: amgK (ACETK8_18850).
4. N-Acetylmuramic acid alpha-1-phosphate <=> UDP-N-acetylmuramate. N-Acetylmuramic acid alpha-1-phosphate + UTP <=> UDP-N-acetylmuramate + Diphosphate (R11025, EC 2.7.7.99). Catalysed by N-acetyl-alpha-D-muramate 1-phosphate uridylyltransferase: murU (ACETK8_18845).

Further reactions
  (25R)-3alpha,7alpha,12alpha-Trihydroxy-5beta-cholestan-26-oyl-CoA <=> (25S)-3alpha,7alpha,12alpha-Trihydroxy-5beta-cholestan-26-oyl-CoA (R08734, EC 5.1.99.4). Catalysed by alpha-methylacyl-CoA racemase: ACETK8_15960.
  (25R)-3alpha,7alpha-Dihydroxy-5beta-cholestanoyl-CoA <=> (25S)-3alpha,7alpha-Dihydroxy-5beta-cholestanoyl-CoA (R08739, EC 5.1.99.4). Catalysed by alpha-methylacyl-CoA racemase: ACETK8_15960.
  3-Hydroxypropionyl-CoA <=> Propenoyl-CoA. 3-Hydroxypropionyl-CoA <=> Propenoyl-CoA + H2O (R03045, EC 4.2.1.17). Catalysed by 3-hydroxyacyl-CoA dehydrogenase / enoyl-CoA hydratase / 3-hydroxybutyryl-CoA epimerase: ACETK8_03560.
  2-Hydroxy-2,4-pentadienoate <=> 4-Hydroxy-2-oxopentanoate. 2-Hydroxy-2,4-pentadienoate + H2O <=> 4-Hydroxy-2-oxopentanoate (R02601, EC 4.2.1.80). Catalysed by 2-keto-4-pentenoate hydratase: ACETK8_18770.
  3-Oxo-OPC8-CoA <=> OPC6-CoA. OPC6-CoA + Acetyl-CoA <=> CoA + 3-Oxo-OPC8-CoA (R07891, EC 2.3.1.16). Catalysed by acetyl-CoA acyltransferase: ACETK8_04165.
  3-Oxo-OPC6-CoA <=> OPC4-CoA. OPC4-CoA + Acetyl-CoA <=> CoA + 3-Oxo-OPC6-CoA (R07895, EC 2.3.1.16). Catalysed by acetyl-CoA acyltransferase: ACETK8_04165.
  3-Oxo-OPC4-CoA <=> (+)-7-Isojasmonic acid CoA. (+)-7-Isojasmonic acid CoA + Acetyl-CoA <=> CoA + 3-Oxo-OPC4-CoA (R07899, EC 2.3.1.16). Catalysed by acetyl-CoA acyltransferase: ACETK8_04165.
  Phosphoenolpyruvate <=> Oxaloacetate. Orthophosphate + Oxaloacetate <=> H2O + Phosphoenolpyruvate + CO2 (R00345, EC 4.1.1.31). Catalysed by phosphoenolpyruvate carboxylase: ppc (ACETK8_00005).
  2-Oxoglutarate <=> L-Glutamate. L-Glutamate + NADP+ + H2O <=> 2-Oxoglutarate + Ammonia + NADPH + H+ (R00248, EC 1.4.1.13). Catalysed by glutamate synthase (NADPH) large chain: gltB (ACETK8_17895); glutamate synthase (NADPH) small chain: ACETK8_17890.
  5'-Methylthioadenosine <=> 5-Methylthio-D-ribose. 5'-Methylthioadenosine + H2O <=> Adenine + 5-Methylthio-D-ribose (R01401, EC 3.2.2.9). Catalysed by adenosylhomocysteine nucleosidase: ACETK8_13535.
  5'-Methylthioadenosine <=> S-Methyl-5-thio-D-ribose 1-phosphate. 5'-Methylthioadenosine + Orthophosphate <=> Adenine + S-Methyl-5-thio-D-ribose 1-phosphate (R01402, EC 2.4.2.28). Catalysed by purine-nucleoside/S-methyl-5'-thioadenosine phosphorylase / adenosine deaminase: pgeF.
  trans-Anhydromevalonate 5-phosphate <=> Isopentenyl phosphate. trans-Anhydromevalonate 5-phosphate <=> Isopentenyl phosphate + CO2 (R12895, EC 4.1.1.126). Catalysed by flavin prenyltransferase: ACETK8_09235.
  Phosphoenolpyruvate <=> Pyruvate. ATP + Pyruvate <=> ADP + Phosphoenolpyruvate (R00200, EC 2.7.1.40). Catalysed by pyruvate kinase: pyk (ACETK8_17725).
  5-Oxopentanoate <=> Glutarate. 5-Oxopentanoate + NAD+ + H2O <=> Glutarate + NADH + H+ (R02401, EC 1.2.1.20). Catalysed by succinate-semialdehyde dehydrogenase / glutarate-semialdehyde dehydrogenase: ACETK8_00425.
  Glutarate <=> Glutaryl-CoA. Glutarate + Succinyl-CoA <=> Glutaryl-CoA + Succinate (R13035, EC 2.8.3.-). Catalysed by glutaryl-CoA transferase: ACETK8_03125.
  Glutaryl-CoA <=> Crotonoyl-CoA. Glutaryl-CoA + Electron-transferring flavoprotein <=> Crotonoyl-CoA + Reduced electron-transferring flavoprotein + CO2 (R02488, EC 1.3.8.6). Catalysed by glutaryl-CoA dehydrogenase: ACETK8_03135.
  L-2-Aminoadipate 6-semialdehyde <=> L-2-Aminoadipate (R13037). Catalysed by L-aminoadipate-semialdehyde dehydrogenase: ACETK8_04980.
  Hydrogenobyrinate a,c diamide <=> Cob(II)yrinate a,c diamide. Hydrogenobyrinate a,c diamide + Cobalt ion + ATP + H2O <=> Cob(II)yrinate a,c diamide + Orthophosphate + ADP + H+ (R05227, EC 6.6.1.2). Catalysed by cobaltochelatase CobS: cobS (ACETK8_08550); cobaltochelatase CobT: cobT (ACETK8_03890).
  Hydroxypyruvate <=> D-Glycerate. D-Glycerate + NAD+ <=> Hydroxypyruvate + NADH + H+ (R01388, EC 1.1.1.26). Catalysed by glyoxylate reductase: ACETK8_03380.
  2-Phosphoglycolate <=> Glycolate. 2-Phosphoglycolate + H2O <=> Glycolate + Orthophosphate (R01334, EC 3.1.3.18). Catalysed by phosphoglycolate phosphatase: ACETK8_12155, ACETK8_12590.
